Organism: Saccharomyces cerevisiae S288C
Source: YMDB

Reactions of these enzymes among the pathway's metabolites
1. PA(14:1(9Z)/15:1(9Z)) + Hydrogen Ion + Cytidine triphosphate => Pyrophosphate + CDP-DG(14:1(9Z)/15:1(9Z)); enzyme: Phosphatidate cytidylyltransferase (CDS1), Phosphatidate cytidylyltransferase, mitochondrial (TAM41)
2. CDP-DG(14:1(9Z)/15:1(9Z)) + Glycerol 3-phosphate => PGP(16:0/16:0) + Hydrogen Ion + Cytidine monophosphate; enzyme: CDP-diacylglycerol--glycerol-3-phosphate 3-phosphatidyltransferase (PGS1)
3. PGP(16:0/16:0) + water => phosphate + PG(16:0/16:0); enzyme: Phosphatidylglycerophosphatase GEP4, mitochondrial (GEP4)
4. PG(16:0/16:0) + CDP-DG(16:1(9Z)/25:1(9Z)) => Cytidine monophosphate + Hydrogen Ion + CL(14:1(9Z)/15:1(9Z)/16:1(9Z)/25:1(9Z)); enzyme: Cardiolipin synthase (CRD1)
5. CL(14:1(9Z)/15:1(9Z)/16:1(9Z)/25:1(9Z)) => 1-MLCL(0:0/14:1(9Z)/15:1(9Z)/16:1(9Z)); enzyme: Cld1p (N1P9W4)
6. 2-MLCL(14:1(9Z)/15:1(9Z)/16:1(9Z)/0:0) => CL(14:1(9Z)/15:1(9Z)/16:1(9Z)/25:1(9Z)); enzyme: Taz1p (N1NWI7)

Proteins
Probable 1-acyl-sn-glycerol-3-phosphate acyltransferase (SLC1, YDL052C, P33333); Glycerol-3-phosphate O-acyltransferase 1 (GPT1, YBL011W, P32784); Glycerol-3-phosphate O-acyltransferase 2 (GPT2, YKR067W, P36148); Lysophospholipid acyltransferase (ALE1, YOR175C, Q08548); CDP-diacylglycerol--glycerol-3-phosphate 3-phosphatidyltransferase (PGS1, YCL004W, P25578); Phosphatidate cytidylyltransferase (CDS1, YBR029C, P38221); Cardiolipin synthase (CRD1, YDL142C, Q07560); Lipase 5 (TGL5, YOR081C, Q12043); Lipase 4 (TGL4, YKR089C, P36165); Phosphatidylglycerophosphatase GEP4, mitochondrial (GEP4, YHR100C, P38812); Taz1p (N1NWI7); Cld1p (N1P9W4); Mitochondrial distribution and morphology protein 35 (MDM35, YKL053C-A, O60200); Mitochondrial distribution and morphology protein 10 (MDM10, YAL010C, P18409); Maintenance of mitochondrial morphology protein 1 (MMM1, YLL006W, P41800); Mitochondrial distribution and morphology protein 34 (MDM34, YGL219C, P53083); Phosphatidate cytidylyltransferase, mitochondrial (TAM41, YGR046W, P53230); Protein UPS1, mitochondrial (UPS1, YLR193C, Q05776); Lysophosphatidic acid:oleoyl-CoA acyltransferase 1 (LOA1, YPR139C, Q06508); Mitochondrial distribution and morphology protein 12 (MDM12, YOL009C, Q92328)

Metabolites
Coenzyme A; Glycerol 3-phosphate; Pyrophosphate; LPA(16:0/0:0); Cytidine triphosphate; Palmityl-CoA; Dihydroxyacetone phosphate; Cytidine monophosphate; NADPH; NADP; hexadec-2-enoyl-CoA; palmitoyl-CoA; hydron; water; phosphate; PA(16:0/16:1(9Z)); CL(14:1(9Z)/15:1(9Z)/16:1(9Z)/25:1(9Z)); 1-MLCL(0:0/14:1(9Z)/15:1(9Z)/16:1(9Z)); 2-MLCL(14:1(9Z)/15:1(9Z)/16:1(9Z)/0:0); CDP-DG(14:1(9Z)/15:1(9Z)); CDP-DG(16:1(9Z)/25:1(9Z)); PA(14:1(9Z)/15:1(9Z)); PGP(16:0/16:0); PG(16:0/16:0); Glycerone phosphate

Pathway: Cardiolipin Biosynthesis CL(14:1(9Z)/15:1(9Z)/16:1(9Z)/25:1(9Z)) (PW010962)